SRR9220793.asm1 (Gibbons-Lab/2021_microbiome_course_data): Oxidative Phosphorylation
Organism: an organism or community that the file does not name
60 reactions and 118 genes.
The model file names no subsystems; reactions are grouped by the subsystem or pathway that their identifiers have in BiGG, VMH, KEGG or MetaCyc, so a group may be only a fragment of its pathway.

1. ATP synthase (four protons for one ATP) (periplasm), EC 3.6.3.14
   ADP [cytosol] + 4 H+ [periplasm] + Phosphate [cytosol] ⇌ ATP [cytosol] + H2O [cytosol] + 3 H+ [cytosol]
   Genes: (k141_25_10 and k141_25_11 and k141_25_12 and k141_25_13 and k141_25_14 and k141_25_15 and k141_25_16 and k141_25_9) or (k141_25_10 and k141_25_11 and k141_25_12 and k141_25_13 and k141_25_14 and k141_25_15 and k141_25_16 and k141_25_8 and k141_25_9)
   MetaNetX MNXR96136

2. Calcium transport via ABC system, EC 3.6.3.8
   ATP [cytosol] + Calcium [extracellular space] + H2O [cytosol] → ADP [cytosol] + Calcium [cytosol] + H+ [cytosol] + Phosphate [cytosol]
   Genes: k141_216_9
   Rhea 18105, 18106; MetaNetX MNXR96434

3. CYO1b
   2 Ferrocytochrome c C42H53FeN8O6S2 + 0.5 O2 → 2 Ferricytochrome c C42H52FeN8O6S2 + H2O  (cytosol)
   Genes: k141_79_13 and k141_79_14
   MetaNetX MNXR96966

4. Cytochrome oxidase bd (ubiquinol-8: 2 protons)
   2 H+ [cytosol] + 0.5 O2 [cytosol] + Ubiquinol-8 [cytosol] → H2O [cytosol] + 2 H+ [extracellular space] + Ubiquinone-8 [cytosol]
   Genes: k141_43_26 or (k141_247_12 and k141_43_26) or (k141_206_149 and k141_43_26 and k141_79_12 and k141_79_13 and k141_79_14 and k141_79_15 and k141_79_16) or (k141_43_25 and k141_43_26 and k141_79_12 and k141_79_13 and k141_79_14 and k141_79_15 and k141_79_16)
   MetaNetX MNXR97031

5. Cytochrome oxidase bd (ubiquinol-8: 2 protons) (periplasm)
   2 H+ [cytosol] + 0.5 O2 [cytosol] + Ubiquinol-8 [cytosol] → H2O [cytosol] + 2 H+ [periplasm] + Ubiquinone-8 [cytosol]
   Genes: (k141_206_148 and k141_206_149) or (k141_43_25 and k141_43_26) or (k141_43_25 and k141_43_26 and k141_43_27)
   MetaNetX MNXR97031

6. Cytochrome oxidase bo3 (ubiquinol-8: 4 protons) (periplasm)
   4 H+ [cytosol] + 0.5 O2 [cytosol] + Ubiquinol-8 [cytosol] → H2O [cytosol] + 4 H+ [periplasm] + Ubiquinone-8 [cytosol]
   Genes: k141_79_12 and k141_79_13 and k141_79_14 and k141_79_15
   MetaNetX MNXR97036

7. Cytochrome c oxidase aa3  2 protons1 electron    periplasm
   2 Ferrocytochrome c C42H53FeN8O6S2 [cytosol] + 2 H+ [cytosol] + 0.5 O2 [cytosol] → 2 Ferricytochrome c C42H52FeN8O6S2 [cytosol] + H2O [cytosol] + 2 H+ [periplasm]
   Genes: k141_79_13 and k141_79_14

8. Formate dehydrogenase (quinone-8) (periplasm)
   Formate [periplasm] + 2 H+ [cytosol] + Ubiquinone-8 [cytosol] → CO2 [periplasm] + H+ [periplasm] + Ubiquinol-8 [cytosol]
   Genes: (k141_194_10 and k141_194_11) or (k141_125_4 and k141_125_5 and k141_125_6) or (k141_125_4 and k141_194_10 and k141_194_11) or (k141_194_10 and k141_194_11 and k141_194_9)
   Rhea 29075, 29076; MetaNetX MNXR99478

9. Formate dehydrogenase (quinone-8) (periplasm), EC 1.2.2.1
   Formate [periplasm] + 2 H+ [cytosol] + Ubiquinone-8 [cytosol] → CO2 [cytosol] + H+ [periplasm] + Ubiquinol-8 [cytosol]
   Genes: (k141_125_4 and k141_125_5 and k141_125_6) or (k141_194_10 and k141_194_11 and k141_194_9)
   MetaNetX MNXR99479

10. Glycerol-3-phosphate dehydrogenase (ubiquinone-8)
   Glycerol 3-phosphate + Ubiquinone-8 → Dihydroxyacetone phosphate + Ubiquinol-8  (cytosol)
   Genes: k141_185_83 or (k141_106_56 and k141_106_57) or (k141_106_55 and k141_106_56 and k141_106_57)
   Rhea 28751, 28752; MetaNetX MNXR99880

11. Glucose dehydrogenase (ubiquinone-8 as acceptor) (periplasm)
   D-Glucose [periplasm] + H2O [periplasm] + Ubiquinone-8 [cytosol] → D-Gluconate [periplasm] + H+ [periplasm] + Ubiquinol-8 [cytosol]
   Genes: k141_250_13 or k141_251_93
   MetaNetX MNXR100177

12. Hydrogenase (ubiquinone-8: 2 protons) (periplasm)
   Hydrogen [cytosol] + 2 H+ [cytosol] + Ubiquinone-8 [cytosol] → 2 H+ [periplasm] + Ubiquinol-8 [cytosol]
   Genes: (k141_100_12 and k141_100_9) or (k141_206_154 and k141_206_155) or (k141_206_153 and k141_206_154 and k141_206_155) or (k141_100_10 and k141_100_11 and k141_100_12 and k141_100_9) or (k141_108_30 and k141_47_60 and k141_47_61 and k141_47_63 and k141_47_64 and k141_47_65) or (k141_47_60 and k141_47_61 and k141_47_62 and k141_47_63 and k141_47_64 and k141_47_65)
   Rhea 29059, 29060; MetaNetX MNXR100753

13. D-lactate dehydrogenase
   D-Lactate + Ubiquinone-8 → Pyruvate + Ubiquinol-8  (cytosol)
   Genes: k141_78_18 or (k141_10_3 and k141_10_4 and k141_10_5)
   Rhea 29079, 29080; MetaNetX MNXR101039

14. Pyruvate oxidase
   H2O + Pyruvate + Ubiquinone-8 → Acetate + CO2 + Ubiquinol-8  (cytosol)
   Genes: k141_251_128
   Rhea 29167, 29168; MetaNetX MNXR103067

15. L-Lactate dehydrogenase (ubiquinone), EC 1.1.2.3
   L-Lactate + Ubiquinone-8 → Pyruvate + Ubiquinol-8  (cytosol)
   Genes: k141_199_58 or (k141_186_5 and k141_186_6 and k141_186_7)
   MetaNetX MNXR101273

16. NADH dehydrogenase (ubiquinone-8 & 3 protons) (periplasm), EC 1.6.5.3
   4 H+ [cytosol] + NADH [cytosol] + Ubiquinone-8 [cytosol] → 3 H+ [periplasm] + NAD+ [cytosol] + Ubiquinol-8 [cytosol]
   Genes: (k141_106_100 and k141_106_89 and k141_106_90 and k141_106_91 and k141_106_92 and k141_106_93 and k141_106_94 and k141_106_96 and k141_106_97 and k141_106_98 and k141_106_99) or (k141_106_100 and k141_106_88 and k141_106_89 and k141_106_90 and k141_106_91 and k141_106_92 and k141_106_93 and k141_106_94 and k141_106_95 and k141_106_96 and k141_106_97 and k141_106_98 and k141_106_99)
   MetaNetX MNXR101864

17. NADH dehydrogenase (ubiquinone-8 )
   H+ + NADH + Ubiquinone-8 → NAD+ + Ubiquinol-8  (cytosol)
   Genes: k141_106_88 or k141_206_131 or k141_206_36 or k141_25_34 or k141_265_65 or (k141_106_100 and k141_106_88 and k141_106_89 and k141_106_90 and k141_106_91 and k141_106_92 and k141_106_93 and k141_106_94 and k141_106_95 and k141_106_96 and k141_106_97 and k141_106_98 and k141_106_99 and k141_206_36) or (k141_106_100 and k141_106_88 and k141_106_89 and k141_106_90 and k141_106_91 and k141_106_92 and k141_106_93 and k141_106_94 and k141_106_95 and k141_106_96 and k141_106_97 and k141_106_98 and k141_106_99 and k141_7_69)
   Rhea 29107, 29108; MetaNetX MNXR101872

18. NADPH Quinone Reductase (Ubiquinone-8)
   H+ + NADPH + Ubiquinone-8 → NADP+ + Ubiquinol-8  (cytosol)
   Genes: k141_61_54 or k141_63_22
   Rhea 29111, 29112; MetaNetX MNXR101891

19. NAD transhydrogenase, EC 1.6.1.1, 1.6.1.2, 1.6.1.3
   NAD+ + NADPH → NADH + NADP+  (cytosol)
   Genes: k141_126_9 or k141_7_69 or (k141_126_10 and k141_126_9)
   Rhea 11692, 11693; KEGG R00112; MetaNetX MNXR101898

20. Nitrate reductase (Ubiquinol-8)
   2 H+ [cytosol] + Nitrate [cytosol] + Ubiquinol-8 [cytosol] → H2O [cytosol] + 2 H+ [extracellular space] + Nitrite [cytosol] + Ubiquinone-8 [cytosol]
   Genes: k141_141_11 or (k141_96_6 and k141_96_7 and k141_96_9)
   Rhea 29147, 29148; MetaNetX MNXR101986

21. Nitrite Reductase (NADH), EC 1.7.1.15, 1.7.1.4
   5 H+ + 3 NADH + Nitrite → 2 H2O + 3 NAD+ + Ammonium  (cytosol)
   Genes: k141_185_28 or (k141_185_28 and k141_185_29)
   Rhea 24628, 24629; KEGG R00787; MetaNetX MNXR102062

22. Nitrate reductase (Ubiquinol-8) (periplasm)
   2 H+ [cytosol] + Nitrate [cytosol] + Ubiquinol-8 [cytosol] → H2O [cytosol] + 2 H+ [periplasm] + Nitrite [cytosol] + Ubiquinone-8 [cytosol]
   Genes: (k141_141_10 and k141_141_11 and k141_141_8 and k141_141_9) or (k141_96_6 and k141_96_7 and k141_96_8 and k141_96_9)
   Rhea 29147, 29148; MetaNetX MNXR101986

23. Polyphosphate kinase
   ATP + Phosphate → ADP + Diphosphate  (cytosol)
   Genes: k141_108_44

24. Polyphosphate kinase
   ATP + Diphosphate → ADP + Inorganic triphosphate  (cytosol)
   Genes: k141_108_44

25. Quinol monooxygenase (Ubiquinol-8)
   2 O2 + Ubiquinol-8 → 2 H+ + 2 Superoxide anion + Ubiquinone-8  (cytosol)
   Genes: k141_61_53
   Rhea 29175, 29176; MetaNetX MNXR103392

26. Succinate dehyrdogenase
   FADH2 + Ubiquinone-8 → FAD + Ubiquinol-8  (cytosol)
   Genes: k141_53_3 or (k141_43_3 and k141_43_4 and k141_43_5 and k141_43_6)
   MetaNetX MNXR104630

27. Succinate dehydrogenase (irreversible)
   Ubiquinone-8 + Succinate → Fumarate + Ubiquinol-8  (cytosol)
   Genes: (k141_43_5 and k141_43_6) or (k141_43_3 and k141_43_5 and k141_43_6) or (k141_43_3 and k141_43_4 and k141_43_5 and k141_43_6)
   Rhea 29187, 29188; MetaNetX MNXR99641

28. Tetrathionate Dehydrogenase ubiquinone 8  periplasm
   Ubiquinol-8 [cytosol] + Tetrathionate [periplasm] → 2 H+ [periplasm] + Ubiquinone-8 [cytosol] + 2 Thiosulfate [periplasm]
   Genes: k141_46_132
   MetaNetX MNXR104781

29. Thiosulfate Dehydrogenase menaquinone 8  periplasm
   2 H+ [periplasm] + Menaquinol 8 [cytosol] + Thiosulfate [periplasm] → Hydrogen sulfide [periplasm] + 2 H+ [cytosol] + Menaquinone 8 [cytosol] + Sulfite [periplasm]
   Genes: k141_218_25 and k141_218_26 and k141_247_19
   MetaNetX MNXR104960

30. Formate Dehydrogenase (menaquinone-8) (periplasm)
   Formate [periplasm] + 2 H+ [cytosol] + Menaquinone 8 [cytosol] → CO2 [periplasm] + H+ [periplasm] + Menaquinol 8 [cytosol]
   Genes: (k141_194_10 and k141_194_11) or (k141_125_4 and k141_125_5 and k141_125_6) or (k141_125_4 and k141_194_10 and k141_194_11) or (k141_194_10 and k141_194_11 and k141_194_9)
   MetaNetX MNXR99480

31. Cytochrome oxidase bd (menaquinol-8: 2 protons) (periplasm)
   2 H+ [cytosol] + Menaquinol 8 [cytosol] + 0.5 O2 [cytosol] → H2O [cytosol] + 2 H+ [periplasm] + Menaquinone 8 [cytosol]
   Genes: (k141_206_148 and k141_206_149) or (k141_43_25 and k141_43_26) or (k141_247_11 and k141_247_12 and k141_43_25 and k141_43_26)
   MetaNetX MNXR97032

32. Formate Dehydrogenase (menaquinone-8) (periplasm), EC 1.2.2.1
   Formate [periplasm] + 2 H+ [cytosol] + Menaquinone 8 [cytosol] → CO2 [cytosol] + H+ [periplasm] + Menaquinol 8 [cytosol]
   Genes: (k141_125_4 and k141_125_5 and k141_125_6) or (k141_194_10 and k141_194_11 and k141_194_9)
   MetaNetX MNXR99481

33. Dimethyl sulfoxide reductase (Menaquinol 8) (periplasm)
   Dimethyl sulfoxide [periplasm] + Menaquinol 8 [cytosol] → Dimethyl sulfide [periplasm] + H2O [periplasm] + Menaquinone 8 [cytosol]
   Genes: k141_175_53 or k141_247_20 or (k141_175_52 and k141_175_53) or (k141_247_19 and k141_247_20) or (k141_247_19 and k141_247_20 and k141_247_21) or (k141_126_22 and k141_126_24 and k141_126_25 and k141_247_20)
   MetaNetX MNXR97530

34. Glycerol-3-phosphate dehydrogenase (menaquinone-8)
   Glycerol 3-phosphate + Menaquinone 8 → Dihydroxyacetone phosphate + Menaquinol 8  (cytosol)
   Genes: k141_185_83 or (k141_106_56 and k141_106_57) or (k141_106_55 and k141_106_56 and k141_106_57)
   Rhea 29223, 29224; MetaNetX MNXR99881

35. Nitrate reductase (Menaquinol-8)
   2 H+ [cytosol] + Menaquinol 8 [cytosol] + Nitrate [cytosol] → H2O [cytosol] + 2 H+ [extracellular space] + Menaquinone 8 [cytosol] + Nitrite [cytosol]
   Genes: k141_141_11 and k141_96_6 and k141_96_7 and k141_96_9
   Rhea 29139, 29140; MetaNetX MNXR101988

36. Hydrogenase (menaquinone8: 2 protons) (periplasm)
   Hydrogen [cytosol] + 2 H+ [cytosol] + Menaquinone 8 [cytosol] → 2 H+ [periplasm] + Menaquinol 8 [cytosol]
   Genes: (k141_100_12 and k141_100_9) or (k141_206_154 and k141_206_155) or (k141_206_153 and k141_206_154 and k141_206_155) or (k141_100_10 and k141_100_11 and k141_100_12 and k141_100_9)
   Rhea 29051, 29052; MetaNetX MNXR100754

37. Nitrate reductase (Menaquinol-8) (periplasm)
   2 H+ [cytosol] + Menaquinol 8 [cytosol] + Nitrate [cytosol] → H2O [cytosol] + 2 H+ [periplasm] + Menaquinone 8 [cytosol] + Nitrite [cytosol]
   Genes: (k141_141_10 and k141_141_11) or (k141_141_10 and k141_141_11 and k141_141_8) or (k141_141_10 and k141_141_11 and k141_141_8 and k141_141_9) or (k141_96_6 and k141_96_7 and k141_96_8 and k141_96_9)
   Rhea 29139, 29140; MetaNetX MNXR101988

38. L-Lactate dehydrogenase (menaquinone), EC 1.1.2.3
   L-Lactate + Menaquinone 8 → Menaquinol 8 + Pyruvate  (cytosol)
   Genes: k141_199_58 or (k141_186_5 and k141_186_6 and k141_186_7)
   MetaNetX MNXR101275

39. Quinol monooxygenase (menaquinol 8)
   Menaquinol 8 + 2 O2 → 2 H+ + Menaquinone 8 + 2 Superoxide anion  (cytosol)
   Genes: k141_61_53
   Rhea 29183, 29184; MetaNetX MNXR103393

40. NADH dehydrogenase (menaquinone-8 & 0 protons)
   H+ + Menaquinone 8 + NADH → Menaquinol 8 + NAD+  (cytosol)
   Genes: k141_206_131 or k141_206_36 or k141_25_34 or k141_265_65 or (k141_106_88 and k141_106_89 and k141_106_90 and k141_106_91 and k141_106_92 and k141_106_95 and k141_106_96 and k141_106_98 and k141_106_99 and k141_47_60) or (k141_106_100 and k141_106_88 and k141_106_89 and k141_106_90 and k141_106_91 and k141_106_92 and k141_106_93 and k141_106_94 and k141_106_95 and k141_106_96 and k141_106_97 and k141_106_98 and k141_106_99 and k141_206_36) or (k141_106_100 and k141_106_88 and k141_106_89 and k141_106_90 and k141_106_91 and k141_106_92 and k141_106_93 and k141_106_94 and k141_106_95 and k141_106_96 and k141_106_97 and k141_106_98 and k141_106_99 and k141_7_69)
   Rhea 29243, 29244; MetaNetX MNXR101863

41. Tetrathionate Dehydrogenase menaquinone 8  periplasm
   Menaquinol 8 [cytosol] + Tetrathionate [periplasm] → 2 H+ [periplasm] + Menaquinone 8 [cytosol] + 2 Thiosulfate [periplasm]
   Genes: k141_46_132
   MetaNetX MNXR104779

42. NADH dehydrogenase (menaquinone-8 & 3 protons) (periplasm), EC 1.6.5.3
   4 H+ [cytosol] + Menaquinone 8 [cytosol] + NADH [cytosol] → 3 H+ [periplasm] + Menaquinol 8 [cytosol] + NAD+ [cytosol]
   Genes: (k141_106_100 and k141_106_89 and k141_106_90 and k141_106_91 and k141_106_92 and k141_106_93 and k141_106_94 and k141_106_96 and k141_106_97 and k141_106_98 and k141_106_99) or (k141_106_100 and k141_106_88 and k141_106_89 and k141_106_90 and k141_106_91 and k141_106_92 and k141_106_93 and k141_106_94 and k141_106_95 and k141_106_96 and k141_106_97 and k141_106_98 and k141_106_99)
   MetaNetX MNXR101865

43. Trimethylamine N-oxide reductase (menaquinol 8) (periplasm)
   H+ [periplasm] + Menaquinol 8 [cytosol] + Trimethylamine N-oxide [periplasm] → H2O [periplasm] + Menaquinone 8 [cytosol] + Trimethylamine [periplasm]
   Genes: k141_175_53 or (k141_175_52 and k141_175_53) or (k141_206_138 and k141_206_139)
   MetaNetX MNXR104879

44. NADPH Quinone Reductase (Menaquinone-8)
   H+ + Menaquinone 8 + NADPH → Menaquinol 8 + NADP+  (cytosol)
   Genes: k141_206_131 or k141_61_54 or (k141_106_95 and k141_108_9)
   Rhea 29115, 29116; MetaNetX MNXR101892

45. Thiosulfate Dehydrogenase Demethylmenaquinol 8  periplasm
   2-Demethylmenaquinol 8 [cytosol] + 2 H+ [periplasm] + Thiosulfate [periplasm] → 2-Demethylmenaquinone 8 [cytosol] + Hydrogen sulfide [periplasm] + 2 H+ [cytosol] + Sulfite [periplasm]
   Genes: k141_218_25 and k141_218_26 and k141_247_19
   MetaNetX MNXR104961

46. Glycerol-3-phosphate dehydrogenase (demethylmenaquinone-8), EC 1.1.99.5
   2-Demethylmenaquinone 8 + Glycerol 3-phosphate → 2-Demethylmenaquinol 8 + Dihydroxyacetone phosphate  (cytosol)
   Genes: (k141_106_56 and k141_106_57) or (k141_106_55 and k141_106_56 and k141_106_57)
   MetaNetX MNXR99882

47. Dimethyl sulfoxide reductase (Demethylmenaquinol 8) (periplasm)
   2-Demethylmenaquinol 8 [cytosol] + Dimethyl sulfoxide [periplasm] → 2-Demethylmenaquinone 8 [cytosol] + Dimethyl sulfide [periplasm] + H2O [periplasm]
   Genes: k141_175_53 or k141_247_20 or (k141_175_52 and k141_175_53) or (k141_247_19 and k141_247_20) or (k141_247_19 and k141_247_20 and k141_247_21)
   MetaNetX MNXR97532

48. Hydrogenase (Demethylmenaquinone-8: 2 protons) (periplasm), EC 1.18.99.1
   2-Demethylmenaquinone 8 [cytosol] + Hydrogen [cytosol] + 2 H+ [cytosol] → 2-Demethylmenaquinol 8 [cytosol] + 2 H+ [periplasm]
   Genes: (k141_100_12 and k141_100_9) or (k141_206_154 and k141_206_155) or (k141_206_153 and k141_206_154 and k141_206_155) or (k141_100_10 and k141_100_11 and k141_100_12 and k141_100_9)
   MetaNetX MNXR100755

49. Tetrathionate Dehydrogenase Demethylmenaquinol 8 periplasm
   2-Demethylmenaquinol 8 [cytosol] + Tetrathionate [periplasm] → 2-Demethylmenaquinone 8 [cytosol] + 2 H+ [periplasm] + 2 Thiosulfate [periplasm]
   Genes: k141_46_132
   MetaNetX MNXR104780

50. NADH dehydrogenase (demethylmenaquinone-8 & 3 protons) (periplasm), EC 1.6.5.3
   2-Demethylmenaquinone 8 [cytosol] + 4 H+ [cytosol] + NADH [cytosol] → 2-Demethylmenaquinol 8 [cytosol] + 3 H+ [periplasm] + NAD+ [cytosol]
   Genes: (k141_106_100 and k141_106_89 and k141_106_90 and k141_106_91 and k141_106_92 and k141_106_93 and k141_106_94 and k141_106_96 and k141_106_97 and k141_106_98 and k141_106_99) or (k141_106_100 and k141_106_88 and k141_106_89 and k141_106_90 and k141_106_91 and k141_106_92 and k141_106_93 and k141_106_94 and k141_106_95 and k141_106_96 and k141_106_97 and k141_106_98 and k141_106_99)
   MetaNetX MNXR101866

51. Trimethylamine N-oxide reductase (demethylmenaquinol 8) (periplasm)
   2-Demethylmenaquinol 8 [cytosol] + H+ [periplasm] + Trimethylamine N-oxide [periplasm] → 2-Demethylmenaquinone 8 [cytosol] + H2O [periplasm] + Trimethylamine [periplasm]
   Genes: k141_175_53 or (k141_175_52 and k141_175_53) or (k141_206_138 and k141_206_139)
   MetaNetX MNXR104881

52. NADH dehydrogenase (demethylmenaquinone-8 & 0 protons)
   2-Demethylmenaquinone 8 + H+ + NADH → 2-Demethylmenaquinol 8 + NAD+  (cytosol)
   Genes: k141_206_131 or k141_206_36 or k141_25_34 or k141_265_65 or (k141_106_88 and k141_106_89 and k141_106_90 and k141_106_91 and k141_106_92 and k141_106_95 and k141_106_96 and k141_106_98 and k141_106_99 and k141_47_60) or (k141_106_100 and k141_106_88 and k141_106_89 and k141_106_90 and k141_106_91 and k141_106_92 and k141_106_93 and k141_106_94 and k141_106_95 and k141_106_96 and k141_106_97 and k141_106_98 and k141_106_99 and k141_206_36) or (k141_106_100 and k141_106_88 and k141_106_89 and k141_106_90 and k141_106_91 and k141_106_92 and k141_106_93 and k141_106_94 and k141_106_95 and k141_106_96 and k141_106_97 and k141_106_98 and k141_106_99 and k141_7_69)
   Rhea 30507, 30508; MetaNetX MNXR101876

53. NADPH Quinone Reductase (2-Demethylmenaquinone-8)
   2-Demethylmenaquinone 8 + H+ + NADPH → 2-Demethylmenaquinol 8 + NADP+  (cytosol)
   Genes: k141_61_54
   Rhea 30511, 30512; MetaNetX MNXR101893

54. Thiosulfate Dehydrogenase ubiquinone 8  periplasm
   2 H+ [periplasm] + Ubiquinol-8 [cytosol] + Thiosulfate [periplasm] → Hydrogen sulfide [periplasm] + 2 H+ [cytosol] + Ubiquinone-8 [cytosol] + Sulfite [periplasm]
   Genes: k141_218_25 and k141_218_26 and k141_247_19
   MetaNetX MNXR104962

55. NAD(P) transhydrogenase, EC 1.6.1.1
   2 H+ [extracellular space] + NADH [cytosol] + NADP+ [cytosol] → 2 H+ [cytosol] + NAD+ [cytosol] + NADPH [cytosol]
   Genes: k141_7_69
   MetaNetX MNXR104805

56. NAD(P) transhydrogenase (periplasm), EC 1.6.1.1
   2 H+ [periplasm] + NADH [cytosol] + NADP+ [cytosol] → 2 H+ [cytosol] + NAD+ [cytosol] + NADPH [cytosol]
   Genes: k141_7_69 or (k141_126_10 and k141_126_9)
   MetaNetX MNXR104805

57. Thioredoxin reductase (NADPH), EC 1.6.4.5, 1.8.1.9
   H+ + NADPH + Oxidized thioredoxin → NADP+ + Reduced thioredoxin  (cytosol)
   Genes: k141_103_16 or k141_182_21 or k141_185_175 or k141_244_16 or k141_247_13 or k141_264_63 or (k141_103_16 and k141_185_175) or (k141_103_16 and k141_247_13) or (k141_247_13 and k141_264_63)
   KEGG R02016; MetaNetX MNXR104766

58. Trithionate Reductase
   Ubiquinol-8 [cytosol] + Trithionate [extracellular space] → 4 H+ [cytosol] + Ubiquinone-8 [cytosol] + Sulfite [extracellular space] + Thiosulfate [extracellular space]
   Genes: k141_46_132
   MetaNetX MNXR104974

59. Crotonobetainyl-CoA: carnitine CoA transferase, EC 2.8.3.21
   L-Carnitine + Crotonobetainyl-CoA ⇌ L-Carnitinyl-CoA + Crotonobetaine  (cytosol)
   Genes: k141_265_73
   Rhea 28526, 28527; KEGG R10643; MetaNetX MNXR96899

60. Carnityl-CoA dehydratse, EC 4.2.1.149
   L-Carnitinyl-CoA ⇌ Crotonobetainyl-CoA + H2O  (cytosol)
   Genes: k141_265_75
   Rhea 28338, 28339; KEGG R10675; MetaNetX MNXR96900

Genes: k141_25_10, k141_25_11, k141_25_12, k141_25_13, k141_25_14, k141_25_15, k141_25_16, k141_25_9, k141_25_8, k141_216_9, k141_265_73, k141_265_75, k141_79_13, k141_79_14, k141_43_26, k141_247_12, k141_206_149, k141_79_12, k141_79_15, k141_79_16, k141_43_25, k141_206_148, k141_247_11, k141_43_27, k141_175_53, k141_247_20, k141_175_52, k141_247_19, k141_247_21, k141_126_22, k141_126_24, k141_126_25, k141_194_10, k141_194_11, k141_125_4, k141_125_5, k141_125_6, k141_194_9, k141_185_83, k141_106_56, k141_106_57, k141_106_55, k141_250_13, k141_251_93, k141_100_12, k141_100_9, k141_206_154, k141_206_155, k141_206_153, k141_100_10, k141_100_11, k141_108_30, k141_47_60, k141_47_61, k141_47_63, k141_47_64, k141_47_65, k141_47_62, k141_78_18, k141_10_3, k141_10_4, k141_10_5, k141_199_58, k141_186_5, k141_186_6, k141_186_7, k141_206_131, k141_206_36, k141_25_34, k141_265_65, k141_106_88, k141_106_89, k141_106_90, k141_106_91, k141_106_92, k141_106_95, k141_106_96, k141_106_98, k141_106_99, k141_106_100, k141_106_93, k141_106_94, k141_106_97, k141_7_69, k141_61_54, k141_63_22, k141_108_9, k141_126_9, k141_126_10, k141_141_11, k141_96_6, k141_96_7, k141_96_9, k141_141_10, k141_141_8, k141_141_9, k141_96_8, k141_185_28, k141_185_29, k141_251_128, k141_108_44, k141_61_53, k141_53_3, k141_43_3, k141_43_4, k141_43_5, k141_43_6, k141_46_132, k141_206_138, k141_206_139, k141_103_16, k141_182_21, k141_185_175, k141_244_16, k141_247_13, k141_264_63, k141_218_25, k141_218_26